SRR9206035.asm1 (Gibbons-Lab/2021_microbiome_course_data): Alternate Carbon and Nitrogen source, D Amino acids Metabolism
Organism: an organism or community that the file does not name
3 reactions and 1 gene.
The model file names no subsystems; reactions are grouped by the subsystem or pathway that their identifiers have in BiGG, VMH, KEGG or MetaCyc, so a group may be only a fragment of its pathway.

1. Cysteine racemase (DLCYSR)
   L-Cysteine ⇌ D-Cysteine  (cytosol)
   Genes: k141_65_40

2. Methionine racemase (DLMETR)
   L-Methionine ⇌ D-Methionine  (cytosol)
   Genes: k141_65_40

3. D Amino acid dehydrogenase  D met (DAAD4)
   FAD + H2O + D-Methionine → 2-keto-4-methylthiobutyrate + FADH2 + Ammonium  (cytosol)